61646.0 (lanl/friendlyNets): Nicotinate and nicotinamide metabolism
Organism: Lelliottia amnigena
19 reactions and 23 genes.
The model file names no subsystems; reactions are grouped by the subsystem or pathway that their identifiers have in BiGG, VMH, KEGG or MetaCyc, so a group may be only a fragment of its pathway.

reaction | equation | compartment | EC | gene rule | PMID
NAD+ phosphohydrolase | H2O + NAD -> AMP + 2 H+ + Nicotinamide ribonucleotide | cytosol | 3.6.1.22, 3.6.1.9 | QXZ19674.1 | -
Nicotinamide ribonucleotide phosphohydrolase | H2O + Nicotinamide ribonucleotide -> N-Ribosylnicotinamide + Phosphate | cytosol | 3.1.3.5 | QXZ20745.1 or QXZ19600.1 or QXZ19629.1 or QXZ21683.1 or QXZ18921.1 | -
N-Ribosylnicotinamide:orthophosphate ribosyltransferase | Phosphate + N-Ribosylnicotinamide <-> H+ + Nicotinamide + Ribose 1-phosphate | cytosol | 2.4.2.1 | QXZ19346.1 | -
Nicotinamide amidohydrolase | Nicotinamide + H2O -> Niacin + NH3 | cytosol | 3.5.1.19, 3.5.1.4 | QXZ18240.1 | -
nicotinic acid mononucleotide pyrophosphorylase | H2O + ATP + PRPP + Niacin -> ADP + Phosphate + PPi + H+ + Nicotinate ribonucleotide | cytosol | 2.4.2.11, 6.3.4.21 | QXZ18513.1 | -
Nicotinate D-ribonucleotide phosphohydrolase | Nicotinate ribonucleotide + H2O -> Nicotinate D-ribonucleoside + Phosphate | cytosol | 3.1.3.5 | QXZ20745.1 or QXZ21554.1 or QXZ20955.1 or QXZ20745.1 or QXZ21683.1 or QXZ18921.1 | -
Nicotinate D-ribonucleoside:orthophosphate ribosyltransferase | Phosphate + Nicotinate D-ribonucleoside <-> H+ + Niacin + Ribose 1-phosphate | cytosol | 2.4.2.1 | QXZ19346.1 | -
Nicotinate D-ribonucleotide:diphosphate phosphoribosyltransferase | PPi + Nicotinate ribonucleotide <-> PRPP + Niacin | cytosol | 2.4.2.11 | QXZ18513.1 | -
Nicotinate-nucleotide:pyrophosphate phosphoribosyltransferase (carboxylating) | H+ + PRPP + Quinolinate -> CO2 + PPi + Nicotinate ribonucleotide | cytosol | 2.4.2.19 | QXZ19238.1 | -
Nicotinamide-D-ribonucleotide amidohydrolase | H2O + Nicotinamide ribonucleotide <-> NH3 + Nicotinate ribonucleotide | cytosol | 3.5.1.42 | QXZ21592.1 or QXZ20826.1 | -
ATP:nicotinamide-nucleotide adenylyltransferase | ATP + Nicotinate ribonucleotide <-> Deamido-NAD + PPi | cytosol | 2.7.7.1, 2.7.7.18 | QXZ18768.1 | -
deamido-NAD+:ammonia ligase (AMP-forming) | ATP + NH3 + Deamido-NAD -> NAD + PPi + AMP + 2 H+ | cytosol | 6.3.1.5, 6.3.5.1 | QXZ18217.1 | -
nicotinate D-ribonucleoside ribohydrolase | H2O + Nicotinate D-ribonucleoside -> H+ + D-Ribose + Niacin | cytosol | - | - | -
ATP:N-ribosylnicotinamide 5'-phosphotransferase | ATP + N-Ribosylnicotinamide -> ADP + H+ + Nicotinamide ribonucleotide | cytosol | 2.7.1.22 | QXZ19341.1 | -
ATP:nicotinamide-nucleotide adenylyltransferase | ATP + Nicotinamide ribonucleotide -> NAD + PPi | cytosol | 2.7.7.1, 2.7.7.18 | QXZ19341.1 or QXZ18768.1 | -
NADPH:NAD+ oxidoreductase (B-specific) | NAD + NADPH <-> NADH + NADP | cytosol | 1.6.1.1, 1.6.1.2, 1.6.1.3 | QXZ19992.1 or QXZ18052.1 or QXZ18053.1 or QXZ18053.1 | -
ATP:NAD+ 2'-phosphotransferase | ATP + NAD -> NADP + ADP + H+ | cytosol | 2.7.1.23 | QXZ20859.1 | -
L-aspartate:oxygen oxidoreductase | O2 + L-Aspartate -> H2O2 + H+ + Iminoaspartate | cytosol | 1.4.3.16 | QXZ20892.1 | -
glycerone phosphate:iminosuccinate alkyltransferase (cyclizing) | Iminoaspartate + Glycerone-phosphate -> Quinolinate + 2 H2O + Phosphate | cytosol | 2.5.1.72 | QXZ21686.1 | -

Genes: QXZ21686.1, QXZ20745.1, QXZ21554.1, QXZ20955.1, QXZ21683.1, QXZ18921.1, QXZ19600.1, QXZ19629.1, QXZ21592.1, QXZ20826.1, QXZ19238.1, QXZ18240.1, QXZ18768.1, QXZ19346.1, QXZ19341.1, QXZ18513.1, QXZ19674.1, QXZ19992.1, QXZ18052.1, QXZ18053.1, QXZ20859.1, QXZ20892.1, QXZ18217.1